Pathway: Nucleotide metabolism - Caretta caretta (Loggerhead turtle)
KEGG pathway ccay01232
Organism: Caretta caretta (Loggerhead turtle) (Eukaryotes > Animals > Reptiles > Testudines)
The steps and any description are KEGG's general ones. This genome's genes are matched to them by orthology.
Class: Pathway map

## Deoxyribonucleotide biosynthesis, ADP/GDP/CDP/UDP => dATP/dGTP/dCTP/dUTP (module M00053, complete in this genome)
Step 1: ADP => dADP. dADP + Thioredoxin disulfide + H2O <=> Thioredoxin + ADP (R02017, EC 1.17.4.1). Catalysed by ribonucleoside-diphosphate reductase subunit M1: RRM1 (125631265); ribonucleoside-diphosphate reductase subunit M2: RRM2B (125632731), RRM2 (125634563).
Step 2: dADP <=> dATP. ATP + dADP <=> ADP + dATP (R01137, EC 2.7.4.6). Catalysed by nucleoside-diphosphate kinase: NME7 (125621038), 125621661, NME1 (125621662), NME6 (125625030), NME3 (125643759), NME4 (125644020); adenylate/nucleoside-diphosphate kinase: AK9 (125634292).
Step 3: New starting compound: GDP => dGDP. dGDP + Thioredoxin disulfide + H2O <=> GDP + Thioredoxin (R02019, EC 1.17.4.1). Catalysed by ribonucleoside-diphosphate reductase subunit M1: RRM1; ribonucleoside-diphosphate reductase subunit M2: RRM2B, RRM2.
Step 4: dGDP <=> dGTP. ATP + dGDP <=> ADP + dGTP (R01857, EC 2.7.4.6). Catalysed by nucleoside-diphosphate kinase: NME7, 125621661, NME1, NME6, NME3, NME4; adenylate/nucleoside-diphosphate kinase: AK9.
Step 5: New starting compound: CDP => dCDP. dCDP + Thioredoxin disulfide + H2O <=> Thioredoxin + CDP (R02024, EC 1.17.4.1). Catalysed by ribonucleoside-diphosphate reductase subunit M1: RRM1; ribonucleoside-diphosphate reductase subunit M2: RRM2B, RRM2.
Step 6: dCDP <=> dCTP. ATP + dCDP <=> ADP + dCTP (R02326, EC 2.7.4.6). Catalysed by nucleoside-diphosphate kinase: NME7, 125621661, NME1, NME6, NME3, NME4; adenylate/nucleoside-diphosphate kinase: AK9.
Step 7: New starting compound: UDP <=> dUDP. dUDP + Thioredoxin disulfide + H2O <=> Thioredoxin + UDP (R02018, EC 1.17.4.1). Catalysed by ribonucleoside-diphosphate reductase subunit M1: RRM1; ribonucleoside-diphosphate reductase subunit M2: RRM2B, RRM2.
Step 8: dUDP <=> dUTP. ATP + dUDP <=> ADP + dUTP (R02331, EC 2.7.4.6). Catalysed by nucleoside-diphosphate kinase: NME7, 125621661, NME1, NME6, NME3, NME4; adenylate/nucleoside-diphosphate kinase: AK9.

## Adenine ribonucleotide degradation, AMP => Urate (module M00958, complete in this genome)
Step 1: AMP => IMP. AMP + H2O <=> IMP + Ammonia (R00181, EC 3.5.4.6). Catalysed by AMP deaminase: AMPD2 (125625058), AMPD1 (125625145), AMPD3 (125637762).
Step 2: IMP => Inosine. IMP + H2O <=> Inosine + Orthophosphate (R01126, EC 3.1.3.5). Catalysed by 5'-nucleotidase: NT5C (125621722), NT5C1A (125624779), NT5C1B (125634596), 125636919, 125638505, NT5C2 (125640067), NT5M (125644413); 5'-nucleotidase: NT5E (125634408).
Step 3: From the substrate of step 1: AMP => Adenosine. AMP + H2O <=> Adenosine + Orthophosphate (R00183, EC 3.1.3.5). Catalysed by 5'-nucleotidase: NT5C, NT5C1A, NT5C1B, 125636919, 125638505, NT5C2, NT5M; 5'-nucleotidase: NT5E.
Step 4: Adenosine => Inosine. Adenosine + H2O <=> Inosine + Ammonia (R01560, EC 3.5.4.4). Catalysed by adenosine deaminase: ADA (125622104); purine-nucleoside/S-methyl-5'-thioadenosine phosphorylase / adenosine deaminase: LACC1 (125636978); adenosine deaminase CECR1: ADA2 (125625759).
Step 5: Inosine <=> Hypoxanthine. Inosine + Orthophosphate <=> Hypoxanthine + alpha-D-Ribose 1-phosphate (R01863, EC 2.4.2.1). Catalysed by purine-nucleoside phosphorylase: PNP (125621965); purine-nucleoside/S-methyl-5'-thioadenosine phosphorylase / adenosine deaminase: LACC1.
Step 6: Hypoxanthine => Xanthine. Hypoxanthine + NAD+ + H2O <=> Xanthine + NADH + H+ (R01768, EC 1.17.1.4). Catalysed by xanthine dehydrogenase/oxidase: XDH (125633707). Alternatively: Hypoxanthine + Oxygen + H2O <=> Xanthine + Hydrogen peroxide (R01769, EC 1.17.3.2). Catalysed by xanthine dehydrogenase/oxidase: XDH.
Step 7: Xanthine => Urate. Xanthine + NAD+ + H2O <=> Urate + NADH + H+ (R02103, EC 1.17.1.4). Catalysed by xanthine dehydrogenase/oxidase: XDH. Alternatively: Xanthine + H2O + Oxygen <=> Urate + Hydrogen peroxide (R02107, EC 1.17.3.2). Catalysed by xanthine dehydrogenase/oxidase: XDH.

## Pyrimidine deoxyribonucleotide biosynthesis, UDP => dTTP (module M00938, complete in this genome)
Step 1: UDP <=> dUDP. Reaction R02018 (RRM1, RRM2B, RRM2), as in step 7 of module M00053.
Step 2: dUDP <=> dUTP. Reaction R02331 (NME7, 125621661, NME1, NME6, NME3, NME4, AK9), as in step 8 of module M00053.
Step 3: dUTP => dUMP. dUTP + H2O <=> dUMP + Diphosphate (R02100, EC 3.6.1.23). Catalysed by dUTP diphosphatase: DUT (125643457).
Step 4: dUMP => dTMP. dUMP + 5,10-Methylenetetrahydrofolate <=> Dihydrofolate + dTMP (R02101, EC 2.1.1.45). Catalysed by thymidylate synthase: TYMS (125632355).
Step 5: dTMP => dTDP. ATP + dTMP <=> ADP + dTDP (R02094, EC 2.7.4.9). Catalysed by dTMP kinase: DTYMK (125642358).
Step 6: dTDP <=> dTTP. ATP + dTDP <=> ADP + dTTP (R02093, EC 2.7.4.6). Catalysed by nucleoside-diphosphate kinase: NME7, 125621661, NME1, NME6, NME3, NME4; adenylate/nucleoside-diphosphate kinase: AK9.

## Adenine ribonucleotide biosynthesis, IMP => ADP,ATP (module M00049, complete in this genome)
Step 1: IMP => N6-(1,2-Dicarboxyethyl)-AMP. GTP + IMP + L-Aspartate <=> GDP + Orthophosphate + N6-(1,2-Dicarboxyethyl)-AMP (R01135, EC 6.3.4.4). Catalysed by adenylosuccinate synthase: ADSS1 (125638193).
Step 2: N6-(1,2-Dicarboxyethyl)-AMP => AMP. N6-(1,2-Dicarboxyethyl)-AMP <=> Fumarate + AMP (R01083, EC 4.3.2.2). Catalysed by adenylosuccinate lyase: ADSL (125629349).
Step 3: AMP <=> ADP. ATP + AMP <=> 2 ADP (R00127, EC 2.7.4.3). Catalysed by adenylate kinase: AK1 (125623501), AK8 (125623532), 125624369, AK2 (125624841), 125627810, AK7 (125638908), AK5 (125640825), AK4 (125641101); adenylate kinase: AK6 (125636485); adenylate/nucleoside-diphosphate kinase: AK9. Alternatively: Nucleoside triphosphate + AMP <=> NDP + ADP (R00333, EC 2.7.4.10). Catalysed by nucleoside-triphosphate--adenylate kinase: AK3 (125636810).
Step 4: ADP <=> ATP. ATP + NDP <=> ADP + Nucleoside triphosphate (R00331, EC 2.7.4.6). Catalysed by nucleoside-diphosphate kinase: NME7, 125621661, NME1, NME6, NME3, NME4; adenylate/nucleoside-diphosphate kinase: AK9.

## Guanine ribonucleotide biosynthesis, IMP => GDP,GTP (module M00050, complete in this genome)
Step 1: IMP => Xanthosine 5'-phosphate. IMP + NAD+ + H2O <=> Xanthosine 5'-phosphate + NADH + H+ (R01130, EC 1.1.1.205). Catalysed by IMP dehydrogenase: IMPDH1 (125623408), IMPDH2 (125640249).
Step 2: Xanthosine 5'-phosphate => GMP. ATP + Xanthosine 5'-phosphate + Ammonia <=> AMP + Diphosphate + GMP (R01230, EC 6.3.5.2). Catalysed by GMP synthase (glutamine-hydrolysing): GMPS (125643116). Alternatively: ATP + Xanthosine 5'-phosphate + L-Glutamine + H2O <=> AMP + Diphosphate + GMP + L-Glutamate (R01231, EC 6.3.5.2). Catalysed by GMP synthase (glutamine-hydrolysing): GMPS.
Step 3: GMP <=> GDP. ATP + GMP <=> ADP + GDP (R00332, EC 2.7.4.8). Catalysed by guanylate kinase: GUK1 (125631147).
Step 4: GDP <=> GTP. ATP + GDP <=> ADP + GTP (R00330, EC 2.7.4.6). Catalysed by nucleoside-diphosphate kinase: NME7, 125621661, NME1, NME6, NME3, NME4; adenylate/nucleoside-diphosphate kinase: AK9.

## Pyrimidine ribonucleotide biosynthesis, UMP => UDP/UTP,CDP/CTP (module M00052, complete in this genome)
Step 1: UMP <=> UDP. ATP + UMP <=> ADP + UDP (R00158, EC 2.7.4.14). Catalysed by UMP-CMP kinase: CMPK1 (125641402); UMP-CMP kinase 2, mitochondrial: CMPK2 (125634538).
Step 2: UDP <=> UTP. ATP + UDP <=> ADP + UTP (R00156, EC 2.7.4.6). Catalysed by nucleoside-diphosphate kinase: NME7, 125621661, NME1, NME6, NME3, NME4; adenylate/nucleoside-diphosphate kinase: AK9.
Step 3: UTP => CTP. ATP + UTP + Ammonia <=> ADP + Orthophosphate + CTP (R00571, EC 6.3.4.2). Catalysed by CTP synthase: CTPS1 (125624698), CTPS2 (125641570). Alternatively: ATP + UTP + L-Glutamine + H2O <=> ADP + Orthophosphate + CTP + L-Glutamate (R00573, EC 6.3.4.2). Catalysed by CTP synthase: CTPS1, CTPS2.
Step 4: CTP <=> CDP. ATP + CDP <=> ADP + CTP (R00570, EC 2.7.4.6). Catalysed by nucleoside-diphosphate kinase: NME7, 125621661, NME1, NME6, NME3, NME4; adenylate/nucleoside-diphosphate kinase: AK9.

## Guanine ribonucleotide degradation, GMP => Urate (module M00959, complete in this genome)
Step 1: GMP => Guanosine. GMP + H2O <=> Guanosine + Orthophosphate (R01227, EC 3.1.3.5). Catalysed by 5'-nucleotidase: NT5C, NT5C1A, NT5C1B, 125636919, 125638505, NT5C2, NT5M; 5'-nucleotidase: NT5E.
Step 2: Guanosine <=> Guanine. Guanosine + Orthophosphate <=> Guanine + alpha-D-Ribose 1-phosphate (R02147, EC 2.4.2.1). Catalysed by purine-nucleoside phosphorylase: PNP; purine-nucleoside/S-methyl-5'-thioadenosine phosphorylase / adenosine deaminase: LACC1.
Step 3: Guanine => Xanthine. Guanine + H2O <=> Xanthine + Ammonia (R01676, EC 3.5.4.3). Catalysed by guanine deaminase: GDA (125636567).
Step 4: Xanthine => Urate. Reaction R02103 (XDH), as in step 7 of module M00958. Alternatively: Reaction R02107 (XDH), as in step 7 of module M00958.

## Further reactions
- ADP => AMP. ADP + H2O <=> AMP + Orthophosphate (R00122, EC 3.6.1.5). Catalysed by apyrase: 125623445, 125623616, 125623618, ENTPD3 (125631672), ENTPD1 (125640270).
- Adenine <=> AMP. AMP + Diphosphate <=> Adenine + 5-Phospho-alpha-D-ribose 1-diphosphate (R00190, EC 2.4.2.7). Catalysed by adenine phosphoribosyltransferase: APRT (125645394).
- Hypoxanthine => IMP. IMP + Diphosphate <=> Hypoxanthine + 5-Phospho-alpha-D-ribose 1-diphosphate (R01132, EC 2.4.2.8). Catalysed by hypoxanthine phosphoribosyltransferase: HPRT1 (125642717).
- GDP => GMP. GDP + H2O <=> GMP + Orthophosphate (R00328, EC 3.6.1.5, 3.6.1.6). Catalysed by apyrase: 125623445, 125623616, 125623618, ENTPD3, ENTPD1; ectonucleoside triphosphate diphosphohydrolase 5/6: ENTPD6 (125633243), ENTPD5 (125639241); soluble calcium-activated nucleotidase 1: CANT1 (125621298); ectonucleoside triphosphate diphosphohydrolase 4: ENTPD4 (125626456).
- GMP => IMP. IMP + Ammonia + NADP+ <=> GMP + NADPH + H+ (R01134, EC 1.7.1.7). Catalysed by GMP reductase: GMPR2 (125622138), GMPR (125632163).
- Deoxyguanosine => dGMP. ATP + Deoxyguanosine <=> ADP + dGMP (R01967, EC 2.7.1.113). Catalysed by deoxycitidine/deoxyadenosine/deoxyguanosine kinase: DCK (125635612); deoxyguanosine kinase: DGUOK (125626367).
- dGMP => Deoxyguanosine. dGMP + H2O <=> Deoxyguanosine + Orthophosphate (R01968, EC 3.1.3.5, 3.1.3.89). Catalysed by 5'-nucleotidase: NT5C, NT5C1A, NT5C1B, 125636919, 125638505, NT5C2, NT5M; 5'-deoxynucleotidase: HDDC2 (125634209); 5'-nucleotidase: NT5E.
- Deoxyguanosine <=> Guanine. Deoxyguanosine + Orthophosphate <=> Guanine + 2-Deoxy-D-ribose 1-phosphate (R01969, EC 2.4.2.1). Catalysed by purine-nucleoside phosphorylase: PNP.
- Guanine => GMP. GMP + Diphosphate <=> Guanine + 5-Phospho-alpha-D-ribose 1-diphosphate (R01229, EC 2.4.2.8). Catalysed by hypoxanthine phosphoribosyltransferase: HPRT1.
- dGMP <=> dGDP. ATP + dGMP <=> ADP + dGDP (R02090, EC 2.7.4.8). Catalysed by guanylate kinase: GUK1.
- CDP => CMP. CDP + H2O <=> CMP + Orthophosphate (R00514, EC 3.6.1.5). Catalysed by apyrase: 125623445, 125623616, 125623618, ENTPD3, ENTPD1.
- UMP => Uridine. UMP + H2O <=> Uridine + Orthophosphate (R00963, EC 3.1.3.5). Catalysed by 5'-nucleotidase: NT5C, NT5C1A, NT5C1B, 125636919, 125638505, NT5C2, NT5M; 5'-nucleotidase: NT5E.
- Uridine => UMP. ATP + Uridine <=> ADP + UMP (R00964, EC 2.7.1.48). Catalysed by uridine kinase: UCKL1 (125622190), UCK1 (125623367), UCK2 (125640871).
- Uridine => UMP. GTP + Uridine <=> GDP + UMP (R00968, EC 2.7.1.48). Catalysed by uridine kinase: UCKL1, UCK1, UCK2.
- Uridine <=> Uracil. Uridine + Orthophosphate <=> Uracil + alpha-D-Ribose 1-phosphate (R01876, EC 2.4.2.3). Catalysed by uridine phosphorylase: UPP1 (125631867).
- CMP => Cytidine. CMP + H2O <=> Cytidine + Orthophosphate (R00511, EC 3.1.3.5, 3.1.3.91). Catalysed by 5'-nucleotidase: NT5C, NT5C1A, NT5C1B, 125636919, 125638505, NT5C2, NT5M; 5'-nucleotidase: NT5E; 7-methylguanosine nucleotidase: NT5C3B (125626710), NT5C3A (125631804).
- Cytidine => CMP. ATP + Cytidine <=> ADP + CMP (R00513, EC 2.7.1.48). Catalysed by uridine kinase: UCKL1, UCK1, UCK2.
- CMP <=> CDP. ATP + CMP <=> ADP + CDP (R00512, EC 2.7.4.14). Catalysed by UMP-CMP kinase: CMPK1; UMP-CMP kinase 2, mitochondrial: CMPK2.
- Cytidine => CMP. GTP + Cytidine <=> GDP + CMP (R00517, EC 2.7.1.48). Catalysed by uridine kinase: UCKL1, UCK1, UCK2.
- Cytidine => Uridine. Cytidine + H2O <=> Uridine + Ammonia (R01878, EC 3.5.4.5). Catalysed by cytidine deaminase: CDA (125624451).
- dCTP => dCMP. dCTP + H2O <=> dCMP + Diphosphate (R01668, EC 3.6.1.12). Catalysed by dCTP diphosphatase: DCTPP1 (125639142).
- dCMP => dUMP. dCMP + H2O <=> dUMP + Ammonia (R01663, EC 3.5.4.12). Catalysed by dCMP deaminase: DCTD (125635784).
- dUMP => dUDP. ATP + dUMP <=> ADP + dUDP (R02098, EC 2.7.4.9). Catalysed by dTMP kinase: DTYMK.
- dUMP => Deoxyuridine. dUMP + H2O <=> Deoxyuridine + Orthophosphate (R02102, EC 3.1.3.5, 3.1.3.89). Catalysed by 5'-nucleotidase: NT5C, NT5C1A, NT5C1B, 125636919, 125638505, NT5C2, NT5M; 5'-deoxynucleotidase: HDDC2; 5'-nucleotidase: NT5E.
- Deoxyuridine => dUMP. ATP + Deoxyuridine <=> ADP + dUMP (R02099, EC 2.7.1.21). Catalysed by thymidine kinase: TK2 (125620835), TK1 (125620958).
- dCMP => Deoxycytidine. dCMP + H2O <=> Deoxycytidine + Orthophosphate (R01664, EC 3.1.3.5, 3.1.3.89). Catalysed by 5'-nucleotidase: NT5C, NT5C1A, NT5C1B, 125636919, 125638505, NT5C2, NT5M; 5'-deoxynucleotidase: HDDC2; 5'-nucleotidase: NT5E.
- Deoxycytidine => dCMP. ATP + Deoxycytidine <=> ADP + dCMP (R01666, EC 2.7.1.74). Catalysed by deoxycitidine/deoxyadenosine/deoxyguanosine kinase: DCK.
- dCMP <=> dCDP. ATP + dCMP <=> ADP + dCDP (R01665, EC 2.7.4.14). Catalysed by UMP-CMP kinase: CMPK1; UMP-CMP kinase 2, mitochondrial: CMPK2.
- Deoxycytidine => Deoxyuridine. Deoxycytidine + H2O <=> Deoxyuridine + Ammonia (R02485, EC 3.5.4.5). Catalysed by cytidine deaminase: CDA.
- dTMP => Thymidine. dTMP + H2O <=> Thymidine + Orthophosphate (R01569, EC 3.1.3.5, 3.1.3.89). Catalysed by 5'-nucleotidase: NT5C, NT5C1A, NT5C1B, 125636919, 125638505, NT5C2, NT5M; 5'-deoxynucleotidase: HDDC2; 5'-nucleotidase: NT5E.
- Thymidine => dTMP. ATP + Thymidine <=> ADP + dTMP (R01567, EC 2.7.1.21). Catalysed by thymidine kinase: TK2, TK1.
- Thymidine <=> Thymine. Thymidine + Orthophosphate <=> Thymine + 2-Deoxy-D-ribose 1-phosphate (R01570, EC 2.4.2.4). Catalysed by thymidine phosphorylase: TYMP (125630680).
- dTDP => dTMP. dTDP + H2O <=> dTMP + Orthophosphate (R02092, EC 3.6.1.5). Catalysed by apyrase: 125623445, 125623616, 125623618, ENTPD3, ENTPD1.
- dTTP => dTDP. dTTP + H2O <=> dTDP + Orthophosphate (R02095, EC 3.6.1.5). Catalysed by apyrase: 125623445, 125623616, 125623618, ENTPD3, ENTPD1.
- dTTP => dTMP. dTTP + H2O <=> dTMP + Diphosphate (R11323, EC 3.6.1.9, 3.6.1.-). Catalysed by ectonucleotide pyrophosphatase/phosphodiesterase family member 1/3: ENPP1 (125634163), ENPP3 (125634171); putative bifunctional nucleoside triphosphate pyrophosphatase / methyltransferase: ASMTL (125640759).
- Adenosine <=> AMP. ATP + Adenosine <=> ADP + AMP (R00185, EC 2.7.1.20). Catalysed by adenosine kinase: ADK (125640220).
- Adenosine <=> Adenine. Adenosine + Orthophosphate <=> Adenine + alpha-D-Ribose 1-phosphate (R01561, EC 2.4.2.1). Catalysed by purine-nucleoside phosphorylase: PNP; purine-nucleoside/S-methyl-5'-thioadenosine phosphorylase / adenosine deaminase: LACC1.
- Xanthine => Xanthosine 5'-phosphate. Xanthosine 5'-phosphate + Diphosphate <=> Xanthine + 5-Phospho-alpha-D-ribose 1-diphosphate (R02142, EC 2.4.2.8). Catalysed by hypoxanthine phosphoribosyltransferase: HPRT1.
- Xanthosine 5'-phosphate => Xanthosine. Xanthosine 5'-phosphate + H2O <=> Xanthosine + Orthophosphate (R02719, EC 3.1.3.5). Catalysed by 5'-nucleotidase: NT5C, NT5C1A, NT5C1B, 125636919, 125638505, NT5C2, NT5M; 5'-nucleotidase: NT5E.
- Xanthosine <=> Xanthine. Xanthosine + Orthophosphate <=> Xanthine + alpha-D-Ribose 1-phosphate (R02297, EC 2.4.2.1). Catalysed by purine-nucleoside phosphorylase: PNP.
- ATP => ADP. ATP + H2O <=> ADP + Orthophosphate (R00086, EC 3.6.1.15, 3.6.1.5, 3.6.1.-). Catalysed by adenosinetriphosphatase: ENTPD2 (125623514); apyrase: 125623445, 125623616, 125623618, ENTPD3, ENTPD1; nucleoside-triphosphatase: NTPCR (125633895).
- ATP => AMP. ATP + H2O <=> AMP + Diphosphate (R00087, EC 3.6.1.9). Catalysed by ectonucleotide pyrophosphatase/phosphodiesterase family member 1/3: ENPP1, ENPP3.
- GTP => GDP. GTP + H2O <=> GDP + Orthophosphate (R00335, EC 3.6.1.5). Catalysed by apyrase: 125623445, 125623616, 125623618, ENTPD3, ENTPD1.
- GTP => GMP. GTP + H2O <=> GMP + Diphosphate (R00426, EC 3.6.1.9). Catalysed by ectonucleotide pyrophosphatase/phosphodiesterase family member 1/3: ENPP1, ENPP3.
- UTP => UDP. UTP + H2O <=> UDP + Orthophosphate (R00159, EC 3.6.1.5). Catalysed by apyrase: 125623445, 125623616, 125623618, ENTPD3, ENTPD1.
- UTP => UMP. UTP + H2O <=> UMP + Diphosphate (R00662, EC 3.6.1.9, 3.6.1.-). Catalysed by ectonucleotide pyrophosphatase/phosphodiesterase family member 1/3: ENPP1, ENPP3; putative bifunctional nucleoside triphosphate pyrophosphatase / methyltransferase: ASMTL.
- CTP => CMP. CTP + H2O <=> CMP + Diphosphate (R00515, EC 3.6.1.9, 3.6.1.-). Catalysed by ectonucleotide pyrophosphatase/phosphodiesterase family member 1/3: ENPP1, ENPP3; putative bifunctional nucleoside triphosphate pyrophosphatase / methyltransferase: ASMTL.
- CTP => CDP. CTP + H2O <=> CDP + Orthophosphate (R00569, EC 3.6.1.5). Catalysed by apyrase: 125623445, 125623616, 125623618, ENTPD3, ENTPD1.
- XTP => Xanthosine 5'-phosphate. XTP + H2O <=> Xanthosine 5'-phosphate + Diphosphate (R02720, EC 3.6.1.66). Catalysed by XTP/dITP diphosphohydrolase: ITPA (125638275).
- dIDP <=> dITP. ATP + dIDP <=> ADP + dITP (R03530, EC 2.7.4.6). Catalysed by nucleoside-diphosphate kinase: NME7, 125621661, NME1, NME6, NME3, NME4; adenylate/nucleoside-diphosphate kinase: AK9.
- dITP => 2'-Deoxyinosine 5'-phosphate. dITP + H2O <=> 2'-Deoxyinosine 5'-phosphate + Diphosphate (R03531, EC 3.6.1.66). Catalysed by XTP/dITP diphosphohydrolase: ITPA.
- 2'-Deoxyinosine 5'-phosphate => Deoxyinosine. 2'-Deoxyinosine 5'-phosphate + H2O <=> Deoxyinosine + Orthophosphate (R12958, EC 3.1.3.5, 3.1.3.89). Catalysed by 5'-nucleotidase: NT5C, NT5C1A, NT5C1B, 125636919, 125638505, NT5C2, NT5M; 5'-deoxynucleotidase: HDDC2; 5'-nucleotidase: NT5E.
- Deoxyinosine <=> Hypoxanthine. Deoxyinosine + Orthophosphate <=> Hypoxanthine + 2-Deoxy-D-ribose 1-phosphate (R02748, EC 2.4.2.1). Catalysed by purine-nucleoside phosphorylase: PNP.
- dIDP => 2'-Deoxyinosine 5'-phosphate. dIDP + H2O <=> 2'-Deoxyinosine 5'-phosphate + Orthophosphate (R10235, EC 3.6.1.64). Catalysed by U8 snoRNA-decapping enzyme: 125628378.
- ITP => IDP. ITP + H2O <=> IDP + Orthophosphate (R00719, EC 3.6.1.5). Catalysed by apyrase: 125623445, 125623616, 125623618, ENTPD3, ENTPD1.
- IDP <=> ITP. ATP + IDP <=> ADP + ITP (R00722, EC 2.7.4.6). Catalysed by nucleoside-diphosphate kinase: NME7, 125621661, NME1, NME6, NME3, NME4; adenylate/nucleoside-diphosphate kinase: AK9.
- IDP => IMP. IDP + H2O <=> IMP + Orthophosphate (R00961, EC 3.6.1.5, 3.6.1.6, 3.6.1.64). Catalysed by apyrase: 125623445, 125623616, 125623618, ENTPD3, ENTPD1; ectonucleoside triphosphate diphosphohydrolase 5/6: ENTPD6, ENTPD5; soluble calcium-activated nucleotidase 1: CANT1; ectonucleoside triphosphate diphosphohydrolase 4: ENTPD4; U8 snoRNA-decapping enzyme: 125628378.
- dAMP <=> dADP. ATP + dAMP <=> ADP + dADP (R01547, EC 2.7.4.3). Catalysed by adenylate kinase: AK1, AK8, 125624369, AK2, 125627810, AK7, AK5, AK4; adenylate kinase: AK6; adenylate/nucleoside-diphosphate kinase: AK9.
- dAMP => Deoxyadenosine. dAMP + H2O <=> Deoxyadenosine + Orthophosphate (R02088, EC 3.1.3.5, 3.1.3.89). Catalysed by 5'-nucleotidase: NT5C, NT5C1A, NT5C1B, 125636919, 125638505, NT5C2, NT5M; 5'-deoxynucleotidase: HDDC2; 5'-nucleotidase: NT5E.
- Deoxyadenosine => dAMP. ATP + Deoxyadenosine <=> ADP + dAMP (R02089, EC 2.7.1.76). Catalysed by deoxycitidine/deoxyadenosine/deoxyguanosine kinase: DCK.
- Deoxyadenosine => Deoxyinosine. Deoxyadenosine + H2O <=> Deoxyinosine + Ammonia (R02556, EC 3.5.4.4). Catalysed by adenosine deaminase: ADA; adenosine deaminase CECR1: ADA2.
- Deoxyadenosine <=> Adenine. Deoxyadenosine + Orthophosphate <=> Adenine + 2-Deoxy-D-ribose 1-phosphate (R02557, EC 2.4.2.1). Catalysed by purine-nucleoside phosphorylase: PNP.

## Modules complete in this genome
- Adenine ribonucleotide biosynthesis, IMP => ADP,ATP (M00049)
- Guanine ribonucleotide biosynthesis, IMP => GDP,GTP (M00050)
- Pyrimidine ribonucleotide biosynthesis, UMP => UDP/UTP,CDP/CTP (M00052)
- Deoxyribonucleotide biosynthesis, ADP/GDP/CDP/UDP => dATP/dGTP/dCTP/dUTP (M00053)
- Pyrimidine deoxyribonucleotide biosynthesis, UDP => dTTP (M00938)
- Guanine ribonucleotide degradation, GMP => Urate (M00959)
- Adenine ribonucleotide degradation, AMP => Urate (M00958)
